Arachidonic acid metabolism - Alteromonas sp. OM2203
KEGG pathway altz00590
Organism: Alteromonas sp. OM2203 (Prokaryotes > Bacteria > other Gammaproteobacteria > Alteromonas)
Projected from a reference pathway through KEGG orthologs, so not all of it need apply to this organism.
Only part of this genome's gene assignments is listed here.
Class: Metabolism > Lipid metabolism

Reactions
* Leukotriene A4 => Leukotriene B4. Leukotriene A4 + H2O <=> Leukotriene B4 (R03057, EC 3.3.2.6). Catalysed by leukotriene-A4 hydrolase: ACM0P2_04245.
